CoA synthesis in Bifidobacterium longum infantis 157F-NC
Subsystem of AGORA 1.03 Bifidobacterium longum infantis 157F-NC, a genome-scale metabolic model of Bifidobacterium longum infantis 157F-NC. It holds 7 reactions and 5 genes.

1. acyl-carrier protein synthase (ACPS1), EC 2.7.8.7
   apoprotein + Coenzyme A -> acyl carrier protein + proton + adenosine 3,5-bismonophosphate(4-)  (cytosol)

2. 2 dehydropantoate 2 reductase (DPRr)
   2-Dehydropantoate + proton + Nicotinamide adenine dinucleotide phosphate - reduced <-> Nicotinamide adenine dinucleotide phosphate + (R)-Pantoate  (cytosol)
   Genes: 565040.3.peg.104 and 565040.3.peg.106

3. Pantothenate Kinase (PNTK), EC 2.7.1.33
   ATP + (R)-Pantothenate -> D-4-Phosphopantothenate + ADP + proton  (cytosol)
   Genes: 565040.3.peg.479

4. Phosphopantothenate-Cysteine Ligase (PPNCL3), EC 6.3.2, 6.3.2.5
   D-4-Phosphopantothenate + ATP + L-cysteine -> N-((R)-4-Phosphopantothenoyl)-L-cysteine + AMP + proton + Diphosphate  (cytosol)

5. Phosphopantothenoylcysteine Decarboxylase (PPCDC), EC 4.1.1.36
   N-((R)-4-Phosphopantothenoyl)-L-cysteine + proton -> carbon dioxide + Pantetheine 4-phosphate  (cytosol)

6. Phosphopantetheine Adenylyltransferase (Ec 2.7.7.3) (PTPAT)
   ATP + proton + Pantetheine 4-phosphate -> Dephospho-CoA + Diphosphate  (cytosol)
   Genes: 565040.3.peg.324

7. Dephospho Coenzyme A Kinase (DPCOAK), EC 2.7.1.24
   ATP + Dephospho-CoA -> ADP + Coenzyme A + proton  (cytosol)
   Genes: 565040.3.peg.664

Genes: 565040.3.peg.664, 565040.3.peg.104, 565040.3.peg.106, 565040.3.peg.479, 565040.3.peg.324